243273.25 (emmamglass/ProbioticsAndWomensHealth): Thiamine metabolism
Organism: Mycoplasmoides genitalium G37
3 reactions and 3 genes.
The model file names no subsystems; reactions are grouped by the subsystem or pathway that their identifiers have in BiGG, VMH, KEGG or MetaCyc, so a group may be only a fragment of its pathway.
The model names genes by KEGG entries, such as psuu:Psuf_007680. These are probably homologs, not this organism's own genes.

1. Thiamin Diphosphate Phosphohydrolase, EC 3.6.1.15
   TPP + H2O <=> Phosphate + H+ + Thiamine phosphate  (cytosol)
   Genes: psuu:Psuf_007680 or mge:MG_110

2. Rxnqt-4191.D, EC 3.1.3.-, 3.1.3.100, 3.1.3.2
   Thiamine phosphate + H2O => Thiamin + Phosphate + H+  (cytosol)
   Genes: psuu:Psuf_007680 or mge:MG_110

3. ATP:thiamine phosphotransferase, EC 2.7.1.89
   ADP + Thiamine phosphate => ATP + Thiamin  (cytosol)
   Genes: mii:BTJ40_13585